De Novo Triacylglycerol Biosynthesis TG(i-24:0/i-18:0/10:0) (SMP0043147, PW044051)

Organism: Homo sapiens
Category: Metabolic

Steps:
1. NADH + Dihydroxyacetone phosphate + Hydrogen Ion => NAD + Glycerol 3-phosphate; catalysed by Glycerol-3-phosphate dehydrogenase [NAD(+)], cytoplasmic (GPD1)
2. Isotetracosanoyl-CoA + Glycerol 3-phosphate => Coenzyme A + LPA(i-24:0/0:0); catalysed by Glycerol-3-phosphate acyltransferase 1, mitochondrial (GPAM)
3. Isooctadecanoyl-CoA + LPA(i-24:0/0:0) => Coenzyme A + PA(i-24:0/i-18:0); catalysed by 1-acyl-sn-glycerol-3-phosphate acyltransferase alpha (AGPAT1)
4. Water + PA(i-24:0/i-18:0) => DG(i-24:0/i-18:0/0:0) + Phosphate; catalysed by Phosphatidate phosphatase LPIN1 (LPIN1)
5. DG(i-24:0/i-18:0/0:0) + Decanoyl-CoA => Coenzyme A + TG(i-24:0/i-18:0/10:0); catalysed by Diacylglycerol O-acyltransferase 1 (DGAT1)

Linked pathways:
Glycolysis via Dihydroxyacetone phosphate

Proteins:
Glycerol-3-phosphate acyltransferase 1, mitochondrial (GPAM, Q9HCL2); Glycerol-3-phosphate dehydrogenase [NAD(+)], cytoplasmic (GPD1, P21695); 1-acyl-sn-glycerol-3-phosphate acyltransferase alpha (AGPAT1, Q99943); Diacylglycerol O-acyltransferase 1 (DGAT1, O75907); Phosphatidate phosphatase LPIN1 (LPIN1, Q14693)

Metabolites:
Coenzyme A; DG(i-24:0/i-18:0/0:0); Decanoyl-CoA; Dihydroxyacetone phosphate; Glycerol 3-phosphate; Hydrogen Ion; Isooctadecanoyl-CoA; Isotetracosanoyl-CoA; LPA(i-24:0/0:0); NAD; NADH; PA(i-24:0/i-18:0); Phosphate; TG(i-24:0/i-18:0/10:0); Water

Summary:
A triglyceride (TG, triacylglycerol, TAG, or triacylglyceride) is an ester derived from glycerol and three fatty acids. Triglycerides are the main constituents of body fat in humans and other animals, as well as vegetable fat. They are also present in the blood to enable the bidirectional transference of adipose fat and blood glucose from the liver, and are a major component of human skin oils. (Wikipedia) De novo biosynthesis of triglycerides is also known as the phosphatidic acid pathway, and it is mainly associated with the liver and adipose tissue. All membrane-localized enzymes are coloured dark green in the image. First, dihydroxyacetone phosphate (or glycerone phosphate) from glycolysis is used by the cytosolic enzyme glycerol-3-phosphate dehydrogenase [NAD(+)] to synthesize sn-glycerol 3-phosphate. Second, the mitochondrial outer membrane enzyme glycerol-3-phosphate acyltransferase esterifies an acyl-group to the sn-1 position of sn-glycerol 3-phosphate to form 1-acyl-sn-glycerol 3-phosphate (lysophosphatidic acid or LPA). The next three steps are localized to the endoplasmic reticulum membrane. The enzyme 1-acyl-sn-glycerol-3-phosphate acyltransferase converts LPA into phosphatidic acid (1,2-diacyl-sn-glycerol 3-phosphate) by esterifying an acyl-group to the sn-2 position of the glycerol backbone. Next, magnesium-dependent phosphatidate phosphatase catalyzes the conversion of phosphatidic acid into diacylglycerol. Last, the enzyme diacylglycerol O-acyltransferase synthesizes triacylglycerol from diacylglycerol and a fatty acyl-CoA.

References:
PMID 18238778, PMID 21873652, PMID 16214399, PMID 8944226, PMID 24549054, PMID 7772607, PMID 14702039, PMID 17974005